Path2Models BMID000000142121: C5-Branched dibasic acid metabolism
Organism: Bacillus subtilis XF-1
6 reactions and 9 genes.
The model assigns no subsystems; reactions are grouped by the KEGG pathway of their KEGG reaction, so a group may be only a fragment of its pathway. Arrows are two-way because the pipeline did not curate directions.

1. R03898 (MNXR15483_i), EC 4.2.1.35
   H2O + citraconate(2-) ⇌ D-erythro-3-methylmalate(2-)  (intracellular)
   Genes: C663_2668 or C663_2669
   KEGG R03898

2. (2R,3S)-3-methylmalate:NAD+ oxidoreductase (MNXR14719_i), EC 1.1.1.85, 1.1.1.n5
   NADH(2-) + CO(2) + 2-oxobutanoate ⇌ D-erythro-3-methylmalate(2-) + NAD(+)  (intracellular)
   Genes: C663_2670
   KEGG R00994

3. (R)-2-Methylmalate hydro-lyase (MNXR7636_i), EC 4.2.1.35
   H2O + citraconate(2-) ⇌ D-citramalate(2-)  (intracellular)
   Genes: C663_2668 or C663_2669
   KEGG R03896

4. pyruvate:pyruvate acetaldehydetransferase (decarboxylating) (MNXR392_i), EC 2.2.1.6, 4.1.3.18
   H(+) + 2 pyruvate ⇌ CO(2) + 2-acetyllactate  (intracellular)
   Genes: C663_2673 or C663_2674 or C663_3496
   KEGG R00006, R00226

5. 2-Acetolactate carboxy-lyase (MNXR391_i), EC 4.1.1.5
   H(+) + 2-acetyllactate ⇌ CO(2) + (R)-acetoin  (intracellular)
   Genes: C663_3495
   KEGG R02947, R02948

6. Itaconate:CoA ligase (ADP-forming) (MNXR3139_i), EC 6.2.1.5
   CoA + itaconate(2-) + ATP ⇌ itaconyl-CoA(5-) + ADP + phosphate  (intracellular)
   Genes: C663_1653 or C663_1654
   KEGG R02404

Genes: C663_2668, C663_2669, C663_2670, C663_2673, C663_2674, C663_3496, C663_3495, C663_1653, C663_1654